Valine, leucine and isoleucine degradation in Anaerotruncus colihominis DSM 17241
Subsystem of . (ModelSEED/MicrobiomeNotebooks), a genome-scale metabolic model of Anaerotruncus colihominis DSM 17241. It holds 7 reactions and 5 genes.
The model file names no subsystems; reactions are grouped by the subsystem or pathway that their identifiers have in BiGG, VMH, KEGG or MetaCyc, so a group may be only a fragment of its pathway.

1. Propanoyl-CoA:carbon-dioxide ligase (ADP-forming) (rxn01355_c0), EC 6.4.1.3
   ATP + Propionyl-CoA + H2CO3 => ADP + Phosphate + H+ + D-methylmalonyl-CoA  (cytosol)
   Genes: NOEGFN_10825 or NOEGFN_15700

2. L-Isoleucine:2-oxoglutarate aminotransferase (rxn01575_c0), EC 2.6.1.42
   2-Oxoglutarate + L-Isoleucine <=> L-Glutamate + 3MOP  (cytosol)
   Genes: NOEGFN_12920

3. L-Valine:2-oxoglutarate aminotransferase (rxn00903_c0), EC 2.6.1.42, 2.6.1.6
   2-Oxoglutarate + L-Valine <=> L-Glutamate + 3-Methyl-2-oxobutanoate  (cytosol)
   Genes: NOEGFN_12920

4. L-Leucine:2-oxoglutarate aminotransferase (rxn00806_c0), EC 2.6.1.42, 2.6.1.6, 2.6.1.67
   2-Oxoglutarate + L-Leucine <=> L-Glutamate + 4MOP  (cytosol)
   Genes: NOEGFN_12920

5. (S)-3-Hydroxyisobutyryl-CoA hydro-lyase (rxn02949_c0), EC 4.2.1.17
   H2O + Methacrylyl-CoA <=> (S)-3-Hydroxyisobutyryl-CoA  (cytosol)
   Genes: NOEGFN_10480

6. (2S,3S)-3-Hydroxy-2-methylbutanoyl-CoA hydro-liase (rxn02934_c0), EC 4.2.1.17
   2-methyl-3-hydroxy-butyryl-CoA <=> H2O + Tiglyl-CoA  (cytosol)
   Genes: NOEGFN_10480

7. acetyl-CoA:propanoyl-CoA 2-C-acetyltransferase (rxn00676_c0), EC 2.3.1.16, 2.3.1.9
   Acetyl-CoA + Propionyl-CoA <=> CoA + 2-Methylacetoacetyl-CoA  (cytosol)
   Genes: NOEGFN_10485